One subsystem of AGORA2 Bacillus cereus VD140, a genome-scale metabolic model of Bacillus cereus VD140, version 2.01: 5 reactions and 3 genes.

- CMP-N-acetyl-beta-neuraminate(2-) + ganglioside GM1 <=> CMP + GD1b + proton in the cytosol. GD1b synthase, encoded by IIY_RS21065.
- N-Acetyl-D-galactosaminyl-1,4-beta-N-acetylneuraminyl-2,3-alpha-D- galactosyl-1,4-beta-D-glucosylceramide + CMP-N-acetyl-beta-neuraminate(2-) <=> CMP + GD2 + proton in the cytosol. GD2 synthase, encoded by IIY_RS21065.
- CMP-N-acetyl-beta-neuraminate(2-) + GT1a <=> CMP + GQ1 + proton in the cytosol. GQ1 synthase, encoded by IIY_RS21065.
- CMP-N-acetyl-beta-neuraminate(2-) + N-acetylneuraminosyl-D-galactosyl-N-acetyl-D-galactosaminyl-(N-acetylneuraminosyl)-D-galactosyl-D-glucosylceramide dianion <=> CMP + GT1b + proton in the cytosol. GT1b synthase, encoded by IIY_RS21065.
- GT1b + Water => N-acetylneuraminate + GD1b in the cytosol. Sialidase, Cytosol (Neu2), encoded by IIY_RS18810 or IIY_RS11600. MetaNetX MNXR85310.

Genes: IIY_RS21065, IIY_RS18810, IIY_RS11600

Subsystem: O-glycan degradation